Citrate cycle (TCA cycle) - Campylobacter coli CVM N29710
KEGG pathway ccc00020
Organism: Campylobacter coli CVM N29710 (Prokaryotes > Bacteria > Campylobacterota > Campylobacter)
Projected from a reference pathway through KEGG orthologs, so not all of it need apply to this organism.
Class: Metabolism > Carbohydrate metabolism

The citrate cycle (TCA cycle, Krebs cycle) is an important aerobic pathway for the final steps of the oxidation of carbohydrates and fatty acids. The cycle starts with acetyl-CoA, the activated form of acetate, derived from glycolysis and pyruvate oxidation for carbohydrates and from beta oxidation of fatty acids. The two-carbon acetyl group in acetyl-CoA is transferred to the four-carbon compound of oxaloacetate to form the six-carbon compound of citrate. In a series of reactions two carbons in citrate are oxidized to CO2 and the reaction pathway supplies NADH for use in the oxidative phosphorylation and other metabolic processes. The pathway also supplies important precursor metabolites including 2-oxoglutarate. At the end of the cycle the remaining four-carbon part is transformed back to oxaloacetate. According to the genome sequence data, many organisms seem to lack genes for the full cycle, but contain genes for specific segments.

[Citrate cycle, first carbon oxidation, oxaloacetate => 2-oxoglutarate (module M00010, complete in this genome)]
1) Oxaloacetate + Acetyl-CoA <=> Citrate. Citrate + CoA <=> Acetyl-CoA + H2O + Oxaloacetate (R00351, EC 2.3.3.1, 2.3.3.5). Catalysed by citrate synthase: G157_08270; 2-methylcitrate synthase: G157_07340.
2) Citrate <=> Isocitrate. Citrate <=> cis-Aconitate + H2O (R01325, EC 4.2.1.3). Catalysed by aconitate hydratase 2 / 2-methylisocitrate dehydratase: G157_04735. Then: Isocitrate <=> cis-Aconitate + H2O (R01900, EC 4.2.1.3). Catalysed by aconitate hydratase 2 / 2-methylisocitrate dehydratase: G157_04735. Alternatively: Citrate <=> Isocitrate (R01324, EC 4.2.1.3). Catalysed by aconitate hydratase 2 / 2-methylisocitrate dehydratase: G157_04735.
3) Isocitrate => 2-Oxoglutarate. Isocitrate + NADP+ <=> Oxalosuccinate + NADPH + H+ (R01899, EC 1.1.1.42). Catalysed by isocitrate dehydrogenase: G157_06010. Then: Oxalosuccinate <=> 2-Oxoglutarate + CO2 (R00268, EC 1.1.1.42). Catalysed by isocitrate dehydrogenase: G157_06010. Alternatively: Isocitrate + NADP+ <=> 2-Oxoglutarate + CO2 + NADPH + H+ (R00267, EC 1.1.1.42). Catalysed by isocitrate dehydrogenase: G157_06010.

[Citrate cycle (TCA cycle, Krebs cycle) (module M00009, partly present)]
1) Acetyl-CoA + Oxaloacetate <=> Citrate. Reaction R00351 (G157_08270, G157_07340), as in step 1 of module M00010.
2) Citrate <=> Isocitrate. Reaction R01325 (G157_04735), as in step 2 of module M00010. Then: Reaction R01900 (G157_04735), as in step 2 of module M00010. Alternatively: Reaction R01324 (G157_04735), as in step 2 of module M00010.
3) Isocitrate => 2-Oxoglutarate. Reaction R01899 (G157_06010), as in step 3 of module M00010. Then: Reaction R00268 (G157_06010), as in step 3 of module M00010. Alternatively: Reaction R00267 (G157_06010), as in step 3 of module M00010.
4) 2-Oxoglutarate + Enzyme N6-(lipoyl)lysine => [Dihydrolipoyllysine-residue succinyltransferase] S-succinyldihydrolipoyllysine. Reaction R00621 then R03316 or R01700. No gene is listed for this step.
5) [Dihydrolipoyllysine-residue succinyltransferase] S-succinyldihydrolipoyllysine <=> Succinyl-CoA + Enzyme N6-(dihydrolipoyl)lysine. Reaction R02570. No gene is listed for this step.
6) Enzyme N6-(dihydrolipoyl)lysine <=> Enzyme N6-(lipoyl)lysine. Reaction R07618. No gene is listed for this step.
- Alternative to steps 4-5: 2-Oxoglutarate <=> Succinyl-CoA. 2 Reduced ferredoxin + Succinyl-CoA + CO2 + 2 H+ <=> 2 Oxidized ferredoxin + 2-Oxoglutarate + CoA (R01197, EC 1.2.7.11, 1.2.7.3). Catalysed by 2-oxoglutarate/2-oxoacid ferredoxin oxidoreductase subunit alpha: oorA (G157_05985); 2-oxoglutarate/2-oxoacid ferredoxin oxidoreductase subunit beta: oorB (G157_05980); 2-oxoglutarate ferredoxin oxidoreductase subunit delta: oorD (G157_05990); 2-oxoglutarate ferredoxin oxidoreductase subunit gamma: oorC (G157_05975).
7) Succinyl-CoA <=> Succinate. ATP + Succinate + CoA <=> ADP + Orthophosphate + Succinyl-CoA (R00405, EC 6.2.1.5). Catalysed by succinyl-CoA synthetase alpha subunit: G157_05995; succinyl-CoA synthetase beta subunit: sucC (G157_06000).
8) Succinate <=> Fumarate. Quinone + Succinate <=> Hydroquinone + Fumarate (R02164, EC 1.3.5.1). Catalysed by succinate dehydrogenase flavoprotein subunit: G157_06595; succinate dehydrogenase iron-sulfur subunit: frdB (G157_06590); succinate dehydrogenase subunit C: G157_06600.
9) Fumarate <=> (S)-Malate. (S)-Malate <=> Fumarate + H2O (R01082, EC 4.2.1.2). Catalysed by fumarate hydratase, class II: fumC (G157_02005).
10) (S)-Malate => Oxaloacetate. (S)-Malate + NAD+ <=> Oxaloacetate + NADH + H+ (R00342, EC 1.1.1.37). Catalysed by malate dehydrogenase: G157_06005. Alternatively: (S)-Malate + Quinone <=> Oxaloacetate + Hydroquinone (R00361, EC 1.1.5.4). Catalysed by malate dehydrogenase (quinone): G157_06675.

[Further reactions]
- Pyruvate <=> Acetyl-CoA. 2 Reduced ferredoxin + Acetyl-CoA + CO2 + 2 H+ <=> 2 Oxidized ferredoxin + Pyruvate + CoA (R01196, EC 1.2.7.1, 1.2.7.11). Catalysed by 2-oxoglutarate/2-oxoacid ferredoxin oxidoreductase subunit alpha: oorA; 2-oxoglutarate/2-oxoacid ferredoxin oxidoreductase subunit beta: oorB; pyruvate-ferredoxin/flavodoxin oxidoreductase: G157_01510.
- Oxaloacetate => Phosphoenolpyruvate. ATP + Oxaloacetate <=> ADP + Phosphoenolpyruvate + CO2 (R00341, EC 4.1.1.49). Catalysed by phosphoenolpyruvate carboxykinase (ATP): G157_04130.
- Pyruvate => Oxaloacetate. ATP + Pyruvate + HCO3- <=> ADP + Orthophosphate + Oxaloacetate (R00344, EC 6.4.1.1). Catalysed by pyruvate carboxylase subunit A: G157_03790; pyruvate carboxylase subunit B: G157_04125.

[Compounds on the reference map, across all species]
Pyruvate; Acetyl-CoA; 2-Oxoglutarate; Oxaloacetate; Succinate; Thiamin diphosphate; Phosphoenolpyruvate; Succinyl-CoA; Fumarate; (S)-Malate; Citrate; Isocitrate; cis-Aconitate; 2-(alpha-Hydroxyethyl)thiamine diphosphate; Oxalosuccinate; 3-Carboxy-1-hydroxypropyl-ThPP; Enzyme N6-(lipoyl)lysine; Enzyme N6-(dihydrolipoyl)lysine; [Dihydrolipoyllysine-residue succinyltransferase] S-succinyldihydrolipoyllysine; [Dihydrolipoyllysine-residue acetyltransferase] S-acetyldihydrolipoyllysine

[Modules complete in this genome]
- Citrate cycle, first carbon oxidation, oxaloacetate => 2-oxoglutarate (M00010)
- Gluconeogenesis, oxaloacetate => fructose-6P (M00003)
- Pyruvate oxidation, pyruvate => acetyl-CoA (M00307)

[Related pathways]
- Glycolysis / Gluconeogenesis; Fatty acid biosynthesis; Oxidative phosphorylation; Arginine biosynthesis; Alanine, aspartate and glutamate metabolism; Valine, leucine and isoleucine degradation; Tyrosine metabolism; D-Amino acid metabolism; Glyoxylate and dicarboxylate metabolism
